One subsystem of Path2Models BMID000000141919, a genome-scale metabolic model of Ralstonia pickettii (strain 12J): 19 reactions and 19 genes.
The model assigns no subsystems; reactions are grouped by the KEGG pathway of their KEGG reaction, so a group may be only a fragment of its pathway. Arrows are two-way because the pipeline did not curate directions.

1. 4-carboxymethylenebut-2-en-4-olide lactonohydrolase, EC 3.1.1.45
   H2O + trans-dienelactone <-> H(+) + maleylacetate  (intracellular)
   Genes: Rpic_2433 or Rpic_4117 or MetaCyc_GH94_3629_MONOMER or MetaCyc_GH94_3752_MONOMER or MetaCyc_GH94_2470_MONOMER or MetaCyc_GH94_4175_MONOMER

2. 4-Carboxymethylenebut-2-en-4-olide lactonohydrolase, EC 3.1.1.45
   H2O + 4-carboxylatomethylenebut-2-en-4-olide <-> H(+) + maleylacetate  (intracellular)
   Genes: Rpic_2433 or Rpic_4117 or MetaCyc_GH94_3629_MONOMER or MetaCyc_GH94_3752_MONOMER or MetaCyc_GH94_2470_MONOMER or MetaCyc_GH94_4175_MONOMER

3. catechol:oxygen 1,2-oxidoreductase, EC 1.13.11.1
   2 H(+) + 2-chloro-cis,cis-muconate(2-) <-> 3-chlorocatechol + dioxygen  (intracellular)
   Genes: Rpic_1363

4. catechol:oxygen 1,2-oxidoreductase, EC 1.13.11.1
   H(+) + 2,3,5-trichloro-cis,cis-muconate(2-) <-> dioxygen + 3,4,6-trichlorocatechol  (intracellular)
   Genes: Rpic_1363

5. R05406, EC 1.13.11.2
   H(+) + 5-Chloro-2-hydroxymuconic semialdehyde <-> 4-chlorocatechol + dioxygen  (intracellular)
   Genes: Rpic_4624

6. R04258, EC 1.13.11.1
   2 H(+) + 3-chloro-cis,cis-muconate(2-) <-> 4-chlorocatechol + dioxygen  (intracellular)
   Genes: Rpic_1363

7. tetrachlorocatechol:oxygen 1,2-oxidoreductase, EC 1.13.11.1
   H(+) + tetrachloro-cis,cis-muconate(2-) <-> dioxygen + tetrachlorocatechol  (intracellular)
   Genes: Rpic_1363

8. phenol hydroxylase, EC 1.14.13.-
   H2O + phenol + NAD(+) <-> H(+) + NADH(2-) + benzene + dioxygen  (intracellular)
   Genes: Rpic_4626 or Rpic_4627 or Rpic_4628 or Rpic_4629 or Rpic_4630 or Rpic_4631

9. phenol hydroxylase, EC 1.14.13.-, 1.14.13.29, 1.14.13.7
   H(+) + NADH(2-) + phenol + dioxygen <-> catechol + H2O + NAD(+)  (intracellular)
   Genes: Rpic_4626 or Rpic_4627 or Rpic_4628 or Rpic_4629 or Rpic_4630 or Rpic_4631

10. 1,3,4,6-tetrachloro-1,4-cyclohexadiene chlorohydrolase, EC 3.8.1.5
   H2O + (3R,6R)-1,3,4,6-tetrachlorocyclohexa-1,4-diene <-> H(+) + 2,4,5-trichlorocyclohexa-2,5-dien-1-ol + Cl(-)  (intracellular)
   Genes: Rpic_3885

11. R05370, EC 3.8.1.5
   H2O + 2,4,5-trichlorocyclohexa-2,5-dien-1-ol <-> H(+) + Cl(-) + 2,5-dichloro-2,5-cyclohexadiene-1,4-diol  (intracellular)
   Genes: Rpic_3885

12. Chloroacetic acid halidohydrolase, EC 3.8.1.10, 3.8.1.2, 3.8.1.3, 3.8.1.9
   H(+) + glycolate + Cl(-) <-> chloroacetate + H2O  (intracellular)
   Genes: Rpic_0098 or Rpic_1235 or MetaCyc_GH94_1253_MONOMER

13. beta-hexachlorocyclohexane halidohydrolase, EC 3.8.1.5
   H2O + beta-hexachlorocyclohexane <-> H(+) + Cl(-) + beta-2,3,4,5,6-Pentachlorocyclohexanol  (intracellular)
   Genes: Rpic_3885

14. beta-2,3,4,5,6-Pentachlorocyclohexanol halidohydrolase, EC 3.8.1.5
   H2O + beta-2,3,4,5,6-Pentachlorocyclohexanol <-> H(+) + Cl(-) + beta-2,3,5,6-Tetrachloro-1,4-cyclohexanediol  (intracellular)
   Genes: Rpic_3885

15. R05390, EC 5.5.1.1
   H(+) + 3-chloro-cis,cis-muconate(2-) <-> CO(2) + Cl(-) + protoanemonin  (intracellular)
   Genes: Rpic_1361

16. Protoanemonin lactonohydrolase, EC 3.1.1.45
   H2O + protoanemonin <-> H(+) + cis-Acetylacrylate  (intracellular)
   Genes: Rpic_2433 or Rpic_4117

17. 4-carboxymethylenebut-2-en-4-olide lactonohydrolase, EC 3.1.1.45
   H2O + 2,5-dichloro-trans-dienelactone <-> H(+) + 2,5-dichloro-4-oxohex-2-enedioate(2-)  (intracellular)
   Genes: Rpic_2433 or Rpic_4117

18. R05511, EC 3.1.1.45
   H2O + cis-2-chloro-4-carboxylatomethylenebut-2-en-1,4-olide <-> H(+) + 2-chloromaleylacetate  (intracellular)
   Genes: Rpic_2433 or Rpic_4117

19. 2,3,5-trichlorodienelactone lactonohydrolase, EC 3.1.1.45
   H2O + 2,3,5-Trichlorodienelactone <-> H(+) + 2,3,5-trichloromaleylacetic acid  (intracellular)
   Genes: Rpic_2433 or Rpic_4117

Genes: Rpic_2433, Rpic_4117, MetaCyc_GH94_3629_MONOMER, MetaCyc_GH94_3752_MONOMER, MetaCyc_GH94_2470_MONOMER, MetaCyc_GH94_4175_MONOMER, Rpic_1363, Rpic_3885, Rpic_0098, Rpic_1235, MetaCyc_GH94_1253_MONOMER, Rpic_4624, Rpic_1361, Rpic_4626, Rpic_4627, Rpic_4628, Rpic_4629, Rpic_4630, Rpic_4631

Subsystem: Chlorocyclohexane and chlorobenzene degradation